SRR9274875.asm1 (Gibbons-Lab/2021_microbiome_course_data): Arginine and proline metabolism
Organism: an organism or community that the file does not name
29 reactions and 19 genes.
The model file names no subsystems; reactions are grouped by the subsystem or pathway that their identifiers have in BiGG, VMH, KEGG or MetaCyc, so a group may be only a fragment of its pathway.

1. 4-aminobutyrate transaminase, EC 2.6.1.19
   4-Aminobutanoate + 2-Oxoglutarate → L-Glutamate + Succinic semialdehyde  (cytosol)
   Genes: k141_14_148

2. N-acetylglutamate synthase, EC 2.3.1.1
   Acetyl-CoA + L-Glutamate → N-Acetyl-L-glutamate + CoA + H+  (cytosol)
   Genes: k141_14_149 or k141_14_150

3. Acetylglutamate kinase, EC 2.7.2.8
   N-Acetyl-L-glutamate + ATP → N-Acetyl-L-glutamyl 5-phosphate + ADP  (cytosol)
   Genes: k141_14_149

4. N-acetyl-g-glutamyl-phosphate reductase, EC 1.2.1.38
   N-Acetyl-L-glutamate 5-semialdehyde + NADP+ + Phosphate ⇌ N-Acetyl-L-glutamyl 5-phosphate + H+ + NADPH  (cytosol)
   Genes: k141_14_151

5. Acetylornithine transaminase, EC 2.6.1.11
   N2-Acetyl-L-ornithine + 2-Oxoglutarate ⇌ N-Acetyl-L-glutamate 5-semialdehyde + L-Glutamate  (cytosol)
   Genes: k141_14_148

6. Glutamate 5-kinase, EC 2.7.2.11
   ATP + L-Glutamate → ADP + L-Glutamate 5-phosphate  (cytosol)
   Genes: k141_14_115 or k141_51_285

7. Glutamate-5-semialdehyde dehydrogenase, EC 1.2.1.41
   L-Glutamate 5-phosphate + H+ + NADPH → L-Glutamate 5-semialdehyde + NADP+ + Phosphate  (cytosol)
   Genes: k141_14_115

8. L-glutamate 5-semialdehyde dehydratase (spontaneous)
   L-Glutamate 5-semialdehyde → 1-Pyrroline-5-carboxylate + H2O + H+  (cytosol)
   Genes: none (spontaneous)

9. Pyrroline-5-carboxylate reductase, EC 1.5.1.2
   1-Pyrroline-5-carboxylate + 2 H+ + NADPH → NADP+ + L-Proline  (cytosol)
   Genes: k141_42_54

10. Pyrroline-5-carboxylate reductase(nadh), EC 1.5.1.2, 1.5.99.8
   1-Pyrroline-5-carboxylate + 2 H+ + NADH → NAD+ + L-Proline  (cytosol)
   Genes: k141_42_54

11. Ornithine transaminase, EC 2.6.1.13
   2-Oxoglutarate + Ornithine ⇌ L-Glutamate 5-semialdehyde + L-Glutamate  (cytosol)
   Genes: k141_14_148

12. Glutamate 5 semialdehyde dehydrogenase, EC 1.2.1.41
   L-Glutamate 5-phosphate + H+ + NADH → L-Glutamate 5-semialdehyde + NAD+ + Phosphate  (cytosol)
   Genes: k141_14_115

13. Succinate-semialdehyde dehydrogenase (NAD), EC 1.2.1.16, 1.2.1.24
   H2O + NAD+ + Succinic semialdehyde → 2 H+ + NADH + Succinate  (cytosol)
   Genes: k141_51_211

14. Succinate-semialdehyde dehydrogenase (NADP), EC 1.2.1.16, 1.2.1.79
   H2O + NADP+ + Succinic semialdehyde → 2 H+ + NADPH + Succinate  (cytosol)
   Genes: k141_51_211

15. Acetylornithine deacetylase, EC 3.5.1.14, 3.5.1.16
   N2-Acetyl-L-ornithine + H2O → Acetate + Ornithine  (cytosol)
   Genes: k141_14_150 or k141_46_217

16. Ornithine carbamoyltransferase, EC 2.1.3.3
   Carbamoyl phosphate + Ornithine ⇌ L-Citrulline + H+ + Phosphate  (cytosol)
   Genes: k141_14_147

17. Argininosuccinate synthase, EC 6.3.4.5
   L-Aspartate + ATP + L-Citrulline → AMP + N(omega)-(L-Arginino)succinate + H+ + Diphosphate  (cytosol)
   Genes: k141_14_144 or k141_14_145

18. Argininosuccinate lyase, EC 4.3.2.1
   N(omega)-(L-Arginino)succinate ⇌ L-Arginine + Fumarate  (cytosol)
   Genes: k141_14_144 or k141_42_1

19. L Arginine pyruvate transaminase, EC 2.6.1.84
   L-Arginine + Pyruvate ⇌ 2-Oxoarginine + L-Alanine  (cytosol)
   Genes: k141_51_284

20. Adenosylmethionine decarboxylase, EC 4.1.1.50
   S-Adenosyl-L-methionine + H+ → S-Adenosylmethioninamine + CO2  (cytosol)

21. Spermidine synthase, EC 2.5.1.16
   S-Adenosylmethioninamine + Putrescine → 5-Methylthioadenosine + H+ + Spermidine  (cytosol)

22. Methylthioadenosine nucleosidase, EC 3.2.2.16, 3.2.2.9
   5-Methylthioadenosine + H2O → 5-Methylthio-D-ribose + Adenine  (cytosol)
   Genes: k141_51_254

23. 5-methylthioribose kinase, EC 2.7.1.100
   5-Methylthio-D-ribose + ATP → 5-Methylthio-5-deoxy-D-ribose 1-phosphate + ADP + H+  (cytosol)

24. 5-methylthioribose-1-phosphate isomerase, EC 5.3.1.23
   5-Methylthio-5-deoxy-D-ribose 1-phosphate ⇌ 5-Methylthio-5-deoxy-D-ribulose 1-phosphate  (cytosol)

25. Carbamoyl-phosphate synthase (glutamine-hydrolysing), EC 6.3.5.5
   2 ATP + L-Glutamine + H2O + Bicarbonate → 2 ADP + Carbamoyl phosphate + L-Glutamate + 2 H+ + Phosphate  (cytosol)
   Genes: k141_35_52 or k141_49_19 or k141_49_20 or (k141_49_19 and k141_49_20) or (k141_49_19 and k141_51_316)

26. L erythro 4 Hydroxyglutamate2 oxoglutarate aminotransferase, EC 2.6.1.23
   2-Oxoglutarate + L erythro 4 Hydroxyglutamate → 4 Hydroxy 2 oxoglutarate + L-Glutamate  (cytosol)
   Genes: k141_51_284

27. L hydroxyproline reductase  NADP, EC 1.5.1.12, 1.5.1.2
   L 1 Pyrroline 3 hydroxy 5 carboxylate + 2 H+ + NADPH ⇌ Trans 4 Hydroxy L proline + NADP+  (cytosol)
   Genes: k141_42_54

28. Trans-4-Hydroxy-L-proline:NAD+ 5-oxidoreductase Arginine and proline metabolism EC:1.5.1.2, EC 1.5.1.12
   Trans 4 Hydroxy L proline + NAD+ ⇌ L 1 Pyrroline 3 hydroxy 5 carboxylate + 2 H+ + NADH  (cytosol)
   Genes: k141_42_54

29. PY5CDHE
   L 1 Pyrroline 3 hydroxy 5 carboxylate + 2 H2O + NADP+ → L erythro 4 Hydroxyglutamate + H+ + NADPH  (cytosol)